4-aminobutanoate degradation III in an organism or community that the file does not name
Subsystem of Cecum.out.p_ctg.gfa.seq.fa.len.circular.fa.009 (ParkinsonLab/ChickenGIT_modeling), a genome-scale metabolic model of an organism or community that the file does not name. It holds 4 reactions and 2 genes.

1. Succinate-semialdehyde:NAD+ oxidoreductase (rxn00508_c0), EC 1.2.1.24
   H2O + NAD + 4-Oxobutanoate => 2 H+ + NADH + Succinate  (cytosol)
   Genes: Cecum_out_p_ctg_gfa_seq_fa_len_circular__186101_184662

2. Succinate-semialdehyde:NADP+ oxidoreductase (rxn00509_c0), EC 1.2.1.79
   H2O + NADP + 4-Oxobutanoate => 2 H+ + NADPH + Succinate  (cytosol)
   Genes: Cecum_out_p_ctg_gfa_seq_fa_len_circular__186080_184671

3. 4-hydroxybutanoate:NADP+ oxidoreductase (rxn38971_c0), EC 1.2.1.16
   H+ + NADPH + 4-Oxobutanoate => NADP + 4-Hydroxybutanoate  (cytosol)
   Genes: Cecum_out_p_ctg_gfa_seq_fa_len_circular__186080_184671

4. 4-Hydroxybutanoate:NAD+ oxidoreductase (rxn38972_c0), EC 1.2.1.16
   H+ + NADH + 4-Oxobutanoate <=> NAD + 4-Hydroxybutanoate  (cytosol)
   Genes: Cecum_out_p_ctg_gfa_seq_fa_len_circular__186080_184671

Genes: Cecum_out_p_ctg_gfa_seq_fa_len_circular__186101_184662, Cecum_out_p_ctg_gfa_seq_fa_len_circular__186080_184671